Pantothenate and CoA biosynthesis in an organism or community that the file does not name
Subsystem of MEint885_SEED_model (joshamilton/Hamilton_acI_2017), a genome-scale metabolic model of an organism or community that the file does not name. It holds 8 reactions and 6 genes.
The model file names no subsystems; reactions are grouped by the subsystem or pathway that their identifiers have in BiGG, VMH, KEGG or MetaCyc, so a group may be only a fragment of its pathway.

reaction | equation | compartment | EC | gene rule | PMID
rxn00898_c0: 2,3-Dihydroxy-3-methylbutanoate hydro-lyase | 2,3-Dihydroxy-isovalerate -> 3-Methyl-2-oxobutanoate + H2O | cytosol_0 | 4.2.1.9 | MEint885_CDS_857 | -
rxn00912_c0: 5,10-Methylenetetrahydrofolate:3-methyl-2-oxobutanoate | 3-Methyl-2-oxobutanoate + H2O + 5-10-Methylenetetrahydrofolate <-> 2-Dehydropantoate + Tetrahydrofolate | cytosol_0 | 2.1.2.11 | MEint885_CDS_1235 | -
rxn12510_c0: ATP:pantothenate 4'-phosphotransferase | ATP + PAN <-> 4-phosphopantothenate + ADP | cytosol_0 | 2.7.1.33 | MEint885_CDS_1415 | -
rxn09177_c0: phosphopantothenate-cysteine ligase | L-Cysteine + 4-phosphopantothenate + CTP -> PPi + (R)-4'-Phosphopantothenoyl-L-cysteine + CMP | cytosol_0 | 6.3.2.5 | MEint885_CDS_1561 | -
rxn02341_c0: N-[(R)-4'-Phosphopantothenoyl]-L-cysteine carboxy-lyase | H+ + (R)-4'-Phosphopantothenoyl-L-cysteine -> CO2 + Phosphopantetheine | cytosol_0 | 4.1.1.36 | MEint885_CDS_1561 and MEint885_CDS_1561 | -
rxn02175_c0: ATP:pantetheine-4'-phosphate adenylyltransferase | ATP + Phosphopantetheine <-> Dephospho-CoA + PPi | cytosol_0 | 2.7.7.3 | MEint885_CDS_1176 | -
rxn00100_c0: ATP:dephospho-CoA 3'-phosphotransferase | Dephospho-CoA + ATP -> CoA + ADP | cytosol_0 | 2.7.1.24 | MEint885_CDS_1390 | -
rxn12512_c0: 4 Phosphopantothenate L cysteine ligase | ATP + L-Cysteine + 4-phosphopantothenate -> AMP + PPi + (R)-4'-Phosphopantothenoyl-L-cysteine | cytosol_0 | 6.3.2.5 | MEint885_CDS_1561 | -